AGORA2 Escherichia coli KTE59: Biotin metabolism
Organism: Escherichia coli KTE59
19 reactions and 12 genes.

- L-alanine + H+ + Pimeloyl-CoA <-> 8-Amino-7-oxononanoate + CO2 + CoA in the cytosol. 8-amino-7-oxononanoate synthase (EC 2.3.1.47), no gene assigned.
- 8-Amino-7-oxononanoate + S-Adenosyl-L-methionine <-> S-Adenosyl-4-methylthio-2-oxobutanoate + 7,8-Diaminononanoate in the cytosol. adenosylmethionine-8-amino-7-oxononanoate transaminase (EC 2.6.1.62), encoded by 1182666.3.1372.peg.
- ATP + CO2 + 7,8-Diaminononanoate -> ADP + Dethiobiotin + 3 H+ + phosphate in the cytosol. dethiobiotin synthase (EC 6.3.3.3), encoded by 1182666.3.1376.peg or 1182666.3.2227.peg.
- S-Adenosyl-L-methionine + Dethiobiotin + Sulfur -> Biotin + 5-Deoxyadenosine + H+ + L-methionine in the cytosol. Biotin synthase (EC 2.8.1.6), encoded by 1182666.3.1373.peg.
- Biotin amide + H2O <-> Biotin + Ammonium in the cytosol. Biotin-amide amidohydrolase, encoded by A1SQ_RS00285 or WP_001298411.1.
- d-biotin d-sulfoxide + H+ + NADH -> Biotin + H2O + NAD+ in the cytosol. Biotin sulfoxide reductase (EC 1.-.-.-), encoded by A1SQ_RS02990.
- d-biotin d-sulfoxide + H+ + NADPH -> Biotin + H2O + NADP+ in the cytosol. Biotin sulfoxide reductase (EC 1.-.-.-), encoded by A1SQ_RS02990.
- Holocarboxylase (biotin covalent bound to Lys residue of apoC) + ATP + Bicarbonate -> ADP + Carboxybiotin-carboxyl-carrier protein + H+ + phosphate in the cytosol. biotin-carboxyl-carrier-protein:carbon-dioxide ligase (ADP-forming), encoded by (A1SQ_RS04525 and unknown gene and A1SQ_RS00180 and A1SQ_RS04520) or WP_000815578.1.
- Biocytin + H2O -> Biotin + L-lysine in the cytosol. Biotinidase (Biotin) (EC 3.5.1.12), encoded by WP_001298411.1 or A1SQ_RS00285.
- S-Adenosyl-L-methionine + Malonyl-CoA -> S-Adenosyl-L-homocysteine + Malonyl-CoA methyl ester in the cytosol. Malonyl-CoA methyltransferase BioC (EC 2.1.1.197), no gene assigned.
- H+ + Malonyl-[acyl-carrier protein] + Malonyl-CoA methyl ester -> 3-ketoglutaryl-ACP methyl ester + CO2 + CoA in the cytosol. Malonyl-CoA condensation catalyzed by FabH, no gene assigned.
- 3-ketoglutaryl-ACP methyl ester + H+ + NADPH -> 3-hydroxyglutaryl-ACP methyl ester + NADP+ in the cytosol. 3-ketoacyl-ACP-reductase (FabG), no gene assigned.
- 3-hydroxyglutaryl-ACP methyl ester -> Enoylglutaryl-ACP methyl ester + H2O in the cytosol. 3-hydroxyacyl-ACP-dehydratase (FabZ), no gene assigned.
- Enoylglutaryl-ACP methyl ester + H+ + NADPH -> Glutaryl-ACP methyl ester + NADP+ in the cytosol. Enoyl-ACP-reductase (FabI), no gene assigned.
- Glutaryl-ACP methyl ester + H+ + Malonyl-[acyl-carrier protein] -> 3-ketopimeloyl-ACP methyl ester + acyl carrier protein + CO2 in the cytosol. Glutaryl-ACP condensation catalyzed by FabB or FabF, no gene assigned.
- 3-ketopimeloyl-ACP methyl ester + H+ + NADPH -> 3-hydroxypimeloyl-ACP methyl ester + NADP+ in the cytosol. 3-ketoacyl-ACP-reductase (FabG), no gene assigned.
- 3-hydroxypimeloyl-ACP methyl ester -> Enoylpimeloyl-ACP methyl ester + H2O in the cytosol. 3-hydroxyacyl-ACP-dehydratase (FabZ), no gene assigned.
- Enoylpimeloyl-ACP methyl ester + H+ + NADPH -> NADP+ + Pimeloyl-ACP methyl ester in the cytosol. Enoyl-ACP-reductase (FabI), no gene assigned.
- H2O + Pimeloyl-ACP methyl ester -> H+ + methanol + Pimeloyl-ACP in the cytosol. Cleavage of ester from pimeloyl-ACP methyl ester (BioH) (EC 3.1.1.85), encoded by 1182666.3.4253_4.peg.

Genes: 1182666.3.1372.peg, A1SQ_RS00285, WP_001298411.1, A1SQ_RS02990, A1SQ_RS04525, A1SQ_RS00180, A1SQ_RS04520, WP_000815578.1, 1182666.3.1373.peg, 1182666.3.1376.peg, 1182666.3.2227.peg, 1182666.3.4253_4.peg